Organism: Escherichia coli (strain ATCC 8739 / DSM 1576 / Crooks)
Category: Metabolite Pathway / Metabolic

Description:
Phospholipids are membrane components in E. coli. The major phospholipids of E. coli are phosphatidylethanolamine, phosphatidylglycerol, and cardiolipin. All phospholipids contain sn-glycerol-3-phosphate esterified with fatty acids at the sn-1 and sn-2 positions. The reaction starts from a glycerone phosphate (dihydroxyacetone phosphate) produced in glycolysis. The glycerone phosphate is transformed into an sn-glycerol 3-phosphate (glycerol 3 phosphate) by NADPH-driven glycerol-3-phosphate dehydrogenase. sn-Glycerol 3-phosphate is transformed to a 1-acyl-sn-glycerol 3-phosphate (lysophosphatidic acid). This can be achieved by an sn-glycerol-3-phosphate acyltransferase that interacts either with a long-chain acyl-CoA or with an acyl-[acp]. The 1-acyl-sn-glycerol 3-phosphate is transformed into a 1,2-diacyl-sn-glycerol 3-phosphate (phosphatidic acid) through a 1-acylglycerol-3-phosphate O-acyltransferase. This compound is then converted into a CPD-diacylglycerol through a CTP phosphatidate cytididyltransferase. CPD-diacylglycerol can be transformed either into an L-1-phosphatidylserine or an L-1-phosphatidylglycerol-phosphate through a phosphatidylserine synthase or a phosphatidylglycerophosphate synthase, respectively. The L-1-phosphatidylserine transforms into L-1-phosphatidylethanolamine through a phosphatidylserine decarboxylase. On the other hand, L-1-phosphatidylglycerol-phosphate gets transformed into an L-1-phosphatidyl-glycerol through a phosphatidylglycerophosphatase. These 2 products combine to produce a cardiolipin and an ethanolamine. The L-1 phosphatidyl-glycerol can also interact with cardiolipin synthase resulting in a glycerol and a cardiolipin.

References:
PMID 8041620, PMID 9278503, PMID 16738553, PMID 10074094, PMID 6251087, PMID 6997313, PMID 1557036, PMID 2995358, PMID 2002065, PMID 9205837, PMID 3042771, PMID 7610040, PMID 3003065, PMID 8195097, PMID 9097040, PMID 2846511, PMID 8940025

Pathway: Cardiolipin Biosynthesis CL(14:0(3-OH)/15:0/14:0(3-OH)/15:0) (SMP0668896)